Path2Models BMID000000141981: Purine metabolism
Organism: Bifidobacterium adolescentis (strain ATCC 15703 / DSM 20083 / NCTC 11814 / E194a)
66 reactions and 72 genes.
The model assigns no subsystems; reactions are grouped by the KEGG pathway of their KEGG reaction, so a group may be only a fragment of its pathway. Arrows are two-way because the pipeline did not curate directions.

- pyruvate + ATP <-> H(+) + ADP + phosphoenolpyruvate in the intracellular. ATP:pyruvate 2-O-phosphotransferase (EC 2.7.1.40), encoded by pyk [BAD_0678] or MetaCyc_GHPT_711_MONOMER.
- H(+) + pyruvate + GTP <-> H(+) + GDP(2-) + phosphoenolpyruvate in the intracellular. GTP:pyruvate 2-O-phosphotransferase (EC 2.7.1.40), encoded by pyk [BAD_0678].
- H(+) + IMP(2-) + L-aspartate(1-) + GTP <-> 2 H(+) + GDP(2-) + N(6)-(1,2-dicarboxylatoethyl)-AMP(4-) + phosphate in the intracellular. IMP:L-aspartate ligase (GDP-forming) (EC 6.3.4.4), encoded by BAD_RS00350 [BAD_0067] or MetaCyc_GHPT_72_MONOMER.
- AMP + fumarate(2-) <-> N(6)-(1,2-dicarboxylatoethyl)-AMP(4-) in the intracellular. N6-(1,2-dicarboxyethyl)AMP AMP-lyase (fumarate-forming) (EC 4.3.2.2), encoded by purB [BAD_0554] or MetaCyc_GHPT_584_MONOMER.
- H(+) + GMP(3-) + ATP <-> GDP(2-) + ADP in the intracellular. ATP:GMP phosphotransferase (EC 2.7.4.8), encoded by gmk [BAD_0538] or MetaCyc_GHPT_568_MONOMER.
- A 3'-phosphopolynucleotide + phosphate <-> GDP(2-) + A 3'-phosphopolynucleotide in the intracellular. polyribonucleotide:phosphate guanylyltransferase (EC 2.7.7.8), encoded by BAD_RS01385 [BAD_0260].
- A 3'-phosphopolynucleotide + phosphate <-> A 3'-phosphopolynucleotide + ADP in the intracellular. polyribonucleotide:phosphate adenylyltransferase (EC 2.7.7.8), encoded by BAD_RS01385 [BAD_0260].
- ATP + A 3'-phosphopolynucleotide <-> diphosphate(3-) + A 3'-phosphopolynucleotide in the intracellular. ATP:polynucleotide adenylyltransferase (EC 2.7.7.19, 2.7.7.48, 2.7.7.6), encoded by BAD_RS01845 [BAD_0347] or rpoZ [BAD_0540] or BAD_RS06990 [BAD_1318] or rpoB [BAD_1319].
- A 3'-phosphopolynucleotide + GTP <-> diphosphate(3-) + A 3'-phosphopolynucleotide in the intracellular. GTP:RNA guanylyltransferase (DNA-directed) (EC 2.7.7.48, 2.7.7.6), encoded by BAD_RS01845 [BAD_0347] or rpoZ [BAD_0540] or BAD_RS06990 [BAD_1318] or rpoB [BAD_1319].
- H2O + L-glutamine zwitterion + 5-phosphoribosyl diphosphate <-> diphosphate(3-) + 5-phosphonato-D-ribosylaminium(1-) + L-glutamate in the intracellular. 5-phosphoribosylamine:diphosphate phospho-alpha-D-ribosyltransferase (glutamate-amidating) (EC 2.4.2.14), encoded by purF [BAD_0521] or MetaCyc_GHPT_549_MONOMER.
- H2O + 5'-xanthylate(2-) + ATP + L-glutamine zwitterion <-> 2 H(+) + diphosphate(3-) + GMP(3-) + AMP + L-glutamate in the intracellular. Xanthosine-5'-phosphate:L-glutamine amido-ligase (AMP-forming) (EC 6.3.4.1, 6.3.5.2), encoded by guaA [BAD_0686] or MetaCyc_GHPT_1462_MONOMER or MetaCyc_GHPT_721_MONOMER.
- H2O + ATP + L-glutamine zwitterion + N(2)-formyl-N(1)-(5-phospho-D-ribosyl)glycinamide(2-) <-> H(+) + 2-(Formamido)-N1-(5-prime-phosphoribosyl)acetamidine + ADP + L-glutamate + phosphate in the intracellular. 5'-Phosphoribosylformylglycinamide:L-glutamine amido-ligase (ADP-forming) (EC 6.3.5.3), encoded by BAD_RS02790 [BAD_0523] or MetaCyc_GHPT_551_MONOMER.
- H(+) + ATP + 2-(Formamido)-N1-(5-prime-phosphoribosyl)acetamidine <-> H(+) + 5-amino-1-(5-phosphonato-D-ribosyl)imidazol-3-ium + ADP + phosphate in the intracellular. 2-(Formamido)-N1-(5-phosphoribosyl)acetamidine cyclo-ligase (ADP-forming) (EC 6.3.3.1), encoded by purM [BAD_0520] or MetaCyc_GHPT_548_MONOMER.
- 2 H(+) + 5-carboxylatoamino-1-(5-O-phosphonato-D-ribosyl)imidazole(3-) + ADP + phosphate <-> ATP + 5-amino-1-(5-phosphonato-D-ribosyl)imidazol-3-ium + bicarbonate in the intracellular. 5-amino-1-(5-phospho-D-ribosyl)imidazole:carbon-dioxide ligase (ADP-forming) (EC 6.3.4.18), encoded by purK [BAD_0516] or MetaCyc_GHPT_544_MONOMER.
- 2 H(+) + 5-amino-1-(5-phosphonato-D-ribosyl)imidazole-4-carboxylate <-> CO(2) + 5-amino-1-(5-phosphonato-D-ribosyl)imidazol-3-ium in the intracellular. 1-(5-phospho-D-ribosyl)-5-amino-4-imidazolecarboxylate carboxy-lyase (EC 4.1.1.21), encoded by MetaCyc_GHPT_543_MONOMER or MetaCyc_GHPT_544_MONOMER.
- 2 H(+) + carbamoyl phosphate(2-) + ADP <-> CO(2) + NH4(+) + ATP in the intracellular. ATP:carbamate phosphotransferase (EC 2.7.2.2), no gene assigned.
- 2 H(+) + diphosphate(3-) + GMP(3-) + AMP <-> NH4(+) + 5'-xanthylate(2-) + ATP in the intracellular. Xanthosine-5'-phosphate:ammonia ligase (AMP-forming) (EC 6.3.4.1, 6.3.5.2), encoded by guaA [BAD_0686] or MetaCyc_GHPT_721_MONOMER.
- H(+) + NADH(2-) + 5'-xanthylate(2-) <-> IMP(2-) + H2O + NAD(+) in the intracellular. IMP:NAD+ oxidoreductase (EC 1.1.1.205), encoded by guaB [BAD_0450] or BAD_RS04145 [BAD_0777] or MetaCyc_GHPT_474_MONOMER or MetaCyc_GHPT_815_MONOMER.
- hypoxanthine + 5-phosphoribosyl diphosphate <-> diphosphate(3-) + IMP(2-) in the intracellular. IMP:diphosphate phospho-D-ribosyltransferase (EC 2.4.2.8), encoded by hpt [BAD_0408] or MetaCyc_GHPT_431_MONOMER.
- IMP(2-) + H2O <-> 5-formamido-1-(5-phospho-D-ribosyl)imidazole-4-carboxamide(2-) in the intracellular. IMP 1,2-hydrolase (decyclizing) (EC 2.1.2.3, 3.5.4.10), encoded by purH [BAD_0811] or MetaCyc_GHPT_849_MONOMER.
- 10-formyltetrahydrofolate(2-) + 5-amino-1-(5-phospho-D-ribosyl)imidazole-4-carboxamide(2-) <-> 5-formamido-1-(5-phospho-D-ribosyl)imidazole-4-carboxamide(2-) + (6S)-5,6,7,8-tetrahydrofolate in the intracellular. 10-Formyltetrahydrofolate:5'-phosphoribosyl-5-amino-4-imidazolecarboxamide formyltransferase (EC 2.1.2.3), encoded by purH [BAD_0811] or BAD_RS00890 [BAD_0169] or purT [BAD_0525] or MetaCyc_GHPT_849_MONOMER.
- ATP + 5-amino-1-(5-phospho-D-ribosyl)imidazole-4-carboxamide(2-) + formate <-> 5-formamido-1-(5-phospho-D-ribosyl)imidazole-4-carboxamide(2-) + ADP + phosphate in the intracellular. 5-formaminoimidazole-4-carboxamide-1-beta-D-ribofuranosyl 5'-monophosphate synthetase (EC 6.3.4.-), encoded by purH [BAD_0811].
- H(+) + N(2)-formyl-N(1)-(5-phospho-D-ribosyl)glycinamide(2-) + (6S)-5,6,7,8-tetrahydrofolate <-> 10-formyltetrahydrofolate(2-) + N(1)-(5-phospho-D-ribosyl)glycinamide(1-) in the intracellular. 10-Formyltetrahydrofolate:5'-phosphoribosylglycinamide formyltransferase (EC 2.1.2.2), encoded by purT [BAD_0525] or BAD_RS00890 [BAD_0169] or purH [BAD_0811].
- H(+) + N(1)-(5-phospho-D-ribosyl)glycinamide(1-) + ADP + phosphate <-> glycine + ATP + 5-phosphonato-D-ribosylaminium(1-) in the intracellular. 5-Phospho-D-ribosylamine:glycine ligase (ADP-forming) (EC 6.3.4.13), encoded by purD [BAD_0519] or MetaCyc_GHPT_547_MONOMER.
- hypoxanthine + D-ribose 5-phosphate <-> IMP(2-) + H2O in the intracellular. 5'-Inosinate phosphoribohydrolase (EC 3.2.2.12), encoded by hpt [BAD_0408].
- diphosphate(3-) + DNA <-> dATP + DNA in the intracellular. Deoxyadenosine 5'-triphosphate:DNA deoxynucleotidyltransferase (DNA-directed) (EC 2.7.7.7), encoded by dnaN [BAD_0002] or dnaX [BAD_0137] or BAD_RS00860 [BAD_0163] or polA [BAD_0680] or holA [BAD_0861] or BAD_RS05270 [BAD_0985] or dnaE [BAD_1130].
- thioredoxin + ATP <-> thioredoxin disulfide + H2O + dATP in the intracellular. 2'-Deoxyadenosine 5'-triphosphate:oxydized-thioredoxin 2'-oxidoreductase (EC 1.17.4.2), encoded by nrdD [BAD_1216].
- pyruvate + dATP <-> H(+) + dADP + phosphoenolpyruvate in the intracellular. dATP:pyruvate 2-O-phosphotransferase (EC 2.7.1.40), encoded by pyk [BAD_0678].
- dADP + ADP <-> ATP + dAMP in the intracellular. ATP:dAMP phosphotransferase (EC 2.7.4.11, 2.7.4.3), encoded by BAD_RS01820 [BAD_0342].
- ATP + dADP <-> dATP + ADP in the intracellular. ATP:dADP phosphotransferase (EC 2.7.4.6), encoded by pyk [BAD_0678].
- thioredoxin + ADP <-> thioredoxin disulfide + H2O + dADP in the intracellular. 2'-Deoxyadenosine 5'-diphosphate:oxidized-thioredoxin 2'-oxidoreductase (EC 1.17.4.1), no gene assigned.
- thioredoxin + GTP <-> thioredoxin disulfide + H2O + dGTP(3-) in the intracellular. 2'-Deoxyguanosine 5'-triphosphate:oxydized-thioredoxin 2'-oxidoreductase (EC 1.17.4.2), encoded by nrdD [BAD_1216].
- diphosphate(3-) + DNA <-> dGTP(3-) + DNA in the intracellular. Deoxyguanosine 5'-triphosphate:DNA deoxynucleotidyltransferase (DNA-directed) (EC 2.7.7.7), encoded by dnaN [BAD_0002] or dnaX [BAD_0137] or BAD_RS00860 [BAD_0163] or polA [BAD_0680] or holA [BAD_0861] or BAD_RS05270 [BAD_0985] or dnaE [BAD_1130].
- H2O + dGTP(3-) <-> H(+) + triphosphate(4-) + 2'-deoxyguanosine in the intracellular. dGTP triphosphohydrolase (EC 3.1.5.1), encoded by BAD_RS02635 [BAD_0497].
- pyruvate + dGTP(3-) <-> H(+) + dGDP + phosphoenolpyruvate in the intracellular. dGTP:pyruvate 2-O-phosphotransferase (EC 2.7.1.40), encoded by pyk [BAD_0678].
- dGDP + ADP <-> ATP + dGMP(2-) in the intracellular. ATP:dGMP phosphotransferase (EC 2.7.4.12, 2.7.4.8), encoded by gmk [BAD_0538].
- H(+) + ATP + dGDP <-> dGTP(3-) + ADP in the intracellular. ATP:dGDP phosphotransferase (EC 2.7.4.6), encoded by pyk [BAD_0678].
- thioredoxin + GDP(2-) <-> thioredoxin disulfide + H2O + dGDP in the intracellular. 2'-Deoxyguanosine 5'-diphosphate:oxidized-thioredoxin 2'-oxidoreductase (EC 1.17.4.1), no gene assigned.
- adenine + 5-phosphoribosyl diphosphate <-> diphosphate(3-) + AMP in the intracellular. AMP:diphosphate phospho-D-ribosyltransferase (EC 2.4.2.7, 2.4.2.8), encoded by BAD_RS04295 [BAD_0807] or MetaCyc_GHPT_845_MONOMER.
- 9H-xanthine + 5-phosphoribosyl diphosphate <-> diphosphate(3-) + 5'-xanthylate(2-) in the intracellular. XMP:pyrophosphate phosphoribosyltransferase (EC 2.4.2.22, 2.4.2.8), encoded by hpt [BAD_0408] or BAD_RS03690 [BAD_0692] or MetaCyc_GHPT_727_MONOMER.
- guanine + 5-phosphoribosyl diphosphate <-> diphosphate(3-) + GMP(3-) in the intracellular. GMP:diphosphate 5-phospho-alpha-D-ribosyltransferase (EC 2.4.2.22, 2.4.2.7, 2.4.2.8), encoded by hpt [BAD_0408] or BAD_RS03690 [BAD_0692] or BAD_RS04295 [BAD_0807] or MetaCyc_GHPT_431_MONOMER.
- 5-phosphoribosyl diphosphate + 5-amino-4-imidazolecarboxyamide <-> diphosphate(3-) + 5-amino-1-(5-phospho-D-ribosyl)imidazole-4-carboxamide(2-) in the intracellular. 1-(5'-Phosphoribosyl)-5-amino-4-imidazolecarboxamide:pyrophosphate phosphoribosyltransferase (EC 2.4.2.7), encoded by BAD_RS04295 [BAD_0807].
- (2S)-2-[5-amino-1-(5-O-phosphonato-beta-D-ribosyl)imidazole-4-carboxamido]succinate <-> 5-amino-1-(5-phospho-D-ribosyl)imidazole-4-carboxamide(2-) + fumarate(2-) in the intracellular. 1-(5'-Phosphoribosyl)-5-amino-4-(N-succinocarboxamide)-imidazole AMP-lyase (EC 4.3.2.2), encoded by purB [BAD_0554] or MetaCyc_GHPT_584_MONOMER.
- H(+) + ATP + sulfate <-> diphosphate(3-) + adenosine 5'-phosphosulfate in the intracellular. ATP:sulfate adenylyltransferase (EC 2.7.7.4), encoded by MetaCyc_GHPT_1308_MONOMER or MetaCyc_GHPT_1455_MONOMER.
- H(+) + 3'-phosphoadenosine-5'-phosphosulfate + ADP <-> adenosine 5'-phosphosulfate + ATP in the intracellular. ATP:adenylylsulfate 3'-phosphotransferase (EC 2.7.1.25), no gene assigned.
- H(+) + guanosine 3',5'-bis(diphosphate) + H2O <-> diphosphate(3-) + GDP(2-) in the intracellular. guanosine-3',5'-bis(diphosphate) 3'-diphosphohydrolase (EC 3.1.7.2), encoded by MetaCyc_GHPT_1049_MONOMER.
- H(+) + GTP + ADP <-> ATP + GDP(2-) in the intracellular. ATP:GDP phosphotransferase (EC 2.7.4.6, 2.7.4.8), encoded by pyk [BAD_0678].
- H(+) + H2O + GTP <-> H(+) + GDP(2-) + phosphate in the intracellular. GTP phosphohydrolase (EC 3.6.1.15, 3.6.1.3, 3.6.1.5, 3.6.5.-, 3.6.5.1, 3.6.5.2, 3.6.5.3, 3.6.5.4, 3.6.5.5, 3.6.5.6, 3.6.5.n1), encoded by MetaCyc_GHPT_252_MONOMER or MetaCyc_GHPT_562_MONOMER.
- H(+) + AMP + 5-phosphoribosyl diphosphate <-> ATP + D-ribose 5-phosphate in the intracellular. ATP:D-ribose-5-phosphate diphosphotransferase (EC 2.7.6.1), encoded by BAD_RS04815 [BAD_0898] or BAD_RS07805 [BAD_1484] or MetaCyc_GHPT_945_MONOMER or MetaCyc_GHPT_1543_MONOMER.
- alpha-D-ribose 1-phosphate(2-) <-> D-ribose 5-phosphate in the intracellular. D-Ribose 1,5-phosphomutase (EC 5.4.2.2, 5.4.2.7), encoded by pgm [BAD_0365].
- H(+) + (2S)-2-[5-amino-1-(5-O-phosphonato-beta-D-ribosyl)imidazole-4-carboxamido]succinate + ADP + phosphate <-> ATP + L-aspartate(1-) + 5-amino-1-(5-phosphonato-D-ribosyl)imidazole-4-carboxylate in the intracellular. 1-(5-Phosphoribosyl)-5-amino-4-carboxyimidazole:L-aspartate ligase (ADP-forming) (EC 6.3.2.6), encoded by purC [BAD_0524] or MetaCyc_GHPT_552_MONOMER.
- 5-amino-1-(5-phosphonato-D-ribosyl)imidazole-4-carboxylate <-> 5-carboxylatoamino-1-(5-O-phosphonato-D-ribosyl)imidazole(3-) in the intracellular. 5-carboxyamino-1-(5-phospho-D-ribosyl)imidazole carboxymutase (EC 5.4.99.18), encoded by purE [BAD_0515] or MetaCyc_GHPT_543_MONOMER.
- AMP + ATP <-> 2 ADP in the intracellular. ATP:AMP phosphotransferase (EC 2.7.4.3), encoded by BAD_RS01820 [BAD_0342] or MetaCyc_GHPT_358_MONOMER.
- H2O + adenosine <-> adenine + beta-D-ribose in the intracellular. Adenosine ribohydrolase (EC 3.2.2.1, 3.2.2.7, 3.2.2.8), encoded by BAD_RS07815 [BAD_1486].
- H2O + inosine <-> hypoxanthine + beta-D-ribose in the intracellular. Inosine ribohydrolase (EC 3.2.2.1, 3.2.2.2, 3.2.2.8), encoded by BAD_RS07815 [BAD_1486].
- H2O + guanosine <-> guanine + beta-D-ribose in the intracellular. Guanosine ribohydrolase (EC 3.2.2.1, 3.2.2.2, 3.2.2.8), encoded by BAD_RS07815 [BAD_1486].
- H2O + xanthosine <-> 9H-xanthine + beta-D-ribose in the intracellular. Xanthosine ribohydrolase (EC 3.2.2.1), encoded by BAD_RS07815 [BAD_1486].
- 9H-xanthine + alpha-D-ribose 1-phosphate(2-) <-> xanthosine + phosphate in the intracellular. Xanthosine:orthophosphate ribosyltransferase (EC 2.4.2.-, 2.4.2.1), no gene assigned.
- guanine + alpha-D-ribose 1-phosphate(2-) <-> guanosine + phosphate in the intracellular. guanosine:phosphate alpha-D-ribosyltransferase (EC 2.4.2.1, 2.4.2.15), no gene assigned.
- adenosine + phosphate <-> adenine + alpha-D-ribose 1-phosphate(2-) in the intracellular. Adenosine:phosphate alpha-D-ribosyltransferase (EC 2.4.2.1, 2.4.2.28), encoded by BAD_RS07815 [BAD_1486].
- 2 H(+) + guanosine 3',5'-bis(diphosphate) + phosphate <-> H(+) + guanosine 3'-diphosphate 5'-triphosphate + H2O in the intracellular. guanosine 3'-diphosphate 5'-triphosphate 5'-phosphohydrolase (EC 3.6.1.11, 3.6.1.40), encoded by BAD_RS03445 [BAD_0648] or BAD_RS06475 [BAD_1223].
- H(+) + AMP + guanosine 3'-diphosphate 5'-triphosphate <-> ATP + GTP in the intracellular. ATP:GTP 3'-diphosphotransferase (EC 2.7.6.5), encoded by BAD_RS05350 [BAD_1002] or MetaCyc_GHPT_1049_MONOMER.
- ATP + ADP <-> ATP + ADP in the intracellular. ATP:ADP phosphatransferase (EC 2.4.2.12, 2.7.4.6, 3.6.4.10), encoded by pyk [BAD_0678].
- H2O + Allantoin <-> H(+) + allantoate in the intracellular. Allantoin amidohydrolase (EC 3.5.2.5), encoded by MetaCyc_GHPT_1356_MONOMER.
- H2O + allantoate <-> urea + (-)-ureidoglycolate in the intracellular. Allantoate amidinohydrolase (EC 3.5.3.4), no gene assigned.
- H2O + ATP <-> H(+) + ADP + phosphate in the intracellular. ATP phosphohydrolase (EC 3.6.3.6), encoded by MetaCyc_GHPT_1211_MONOMER or MetaCyc_GHPT_1548_MONOMER.